One subsystem of EMBL GEMs Prevotella nigrescens ATCC 33563, a genome-scale metabolic model of Prevotella nigrescens ATCC 33563: 3 reactions and 3 genes.
The model file names no subsystems; reactions are grouped by the subsystem or pathway that their identifiers have in BiGG, VMH, KEGG or MetaCyc, so a group may be only a fragment of its pathway.

1. Aspartate-semialdehyde dehydrogenase, EC 1.2.1.11
   L-Aspartate 4-semialdehyde + NADP+ + Phosphate <-> 4-Phospho-L-aspartate + H+ + NADPH  (cytosol)
   Genes: WP_004365510.1

2. Aspartate kinase, EC 2.7.2.4
   L-Aspartate + ATP <-> 4-Phospho-L-aspartate + ADP  (cytosol)
   Genes: WP_004366096.1

3. L-allo-threonine dehydrogenase, EC 1.1.1.381
   L-Allo-threonine + NADP+ <-> L-2-Amino-3-oxobutanoate + H+ + NADPH  (cytosol)
   Genes: WP_004367764.1

Genes: WP_004365510.1, WP_004366096.1, WP_004367764.1

Subsystem: Threonine and Lysine Metabolism